Glycerophospholipid metabolism in Treponema pallidum subsp. pallidum str. Nichols
Subsystem of Treponema pallidum subsp. pallidum str. Nichols (ModelSEED/ProjectNotebooks), a genome-scale metabolic model of Treponema pallidum subsp. pallidum str. Nichols. It holds 4 reactions and 2 genes.
The model file names no subsystems; reactions are grouped by the subsystem or pathway that their identifiers have in BiGG, VMH, KEGG or MetaCyc, so a group may be only a fragment of its pathway.

reaction | equation | compartment | EC | gene rule | PMID
sn-Glycero-3-phosphocholine glycerophosphohydrolase | Glycerophosphocholine + H2O <-> Glycerol-3-phosphate + Choline | cytosol | 3.1.4.2, 3.1.4.46 | peg_257 | -
sn-Glycerol-3-phosphate:NADP+ 2-oxidoreductase | NADP + Glycerol-3-phosphate <-> NADPH + H+ + Glycerone-phosphate | cytosol | 1.1.1.94 | peg_1004 | -
sn-Glycerol-3-phosphate:NAD+ 2-oxidoreductase | NAD + Glycerol-3-phosphate <-> NADH + H+ + Glycerone-phosphate | cytosol | 1.1.1.8, 1.1.1.94 | peg_1004 | -
sn-Glycero-3-phosphoethanolamine glycerophosphohydrolase | Glycerophosphoethanolamine + H2O <-> Aminoethanol + Glycerol-3-phosphate | cytosol | 3.1.4.2, 3.1.4.46 | peg_257 | -